Protein export - Mycobacterium tuberculosis HKBS1
KEGG pathway mtq03060
Organism: Mycobacterium tuberculosis HKBS1 (Prokaryotes > Bacteria > Actinomycetota > Mycobacterium)
Projected from a reference pathway through KEGG orthologs, so not all of it need apply to this organism.
Class: Genetic Information Processing > Folding, sorting and degradation

The protein export is the active transport of proteins from the cytoplasm to the exterior of the cell, or to the periplasmic compartment in Gram-negative bacteria. The sec dependent pathway is the general protein export system that transports newly synthesized proteins into or across the cell membrane. The translocation channel is formed from a conserved trimeric membrane protein complex, called the Sec61/SecY complex. The twin-arginine translocation (Tat) pathway is another protein transport system that transports folded proteins in bacteria, archaea, and chloroplasts. Many Tat systems comprise three functionally different membrane proteins, TatA, TatB, and TatC, but TatA and TatE seem to have overlapping functions, with TatA having by far the more important role.

Genes:
* secY (HKBS1_0768): preprotein translocase subunit SecY [K03076]
* secE1 (HKBS1_0670): preprotein translocase subunit SecE1 [K03073]
* secG (HKBS1_1534): protein-export membrane protein [K03075]
* secD (HKBS1_2736): preprotein translocase subunit SecD [K03072]
* secF (HKBS1_2735): preprotein translocase subunit SecF [K03074]
* yajC (HKBS1_2737): preprotein translocase subunit YajC [K03210]
* yidC (HKBS1_4149): putative inner membrane protein translocase component YidC [K03217]
* secA2 (HKBS1_1914): preprotein translocase subunit SecA [K03070; EC 7.4.2.8]
* secA1 (HKBS1_3426): preprotein translocase subunit SecA [K03070; EC 7.4.2.8]
* ffh (HKBS1_3068): signal recognition particle protein Ffh [K03106; EC 3.6.5.4]
* ftsY (HKBS1_3073): signal recognition particle FtsY [K03110]
* HKBS1_2309: hypothetical protein [K01551; EC 7.3.2.7, 7.3.-.-]
* tatA (HKBS1_2216): twin arginine translocase protein A [K03116]
* tatB (HKBS1_1305): sec-independent translocase [K03117]
* tatC (HKBS1_2215): twin arginine-targeting protein translocase TatC [K03118]
* lepB (HKBS1_3055): signal peptidase I [K03100; EC 3.4.21.89]
* lspA (HKBS1_1644): lipoprotein signal peptidase [K03101; EC 3.4.23.36]
